AGORA2 Salmonella enterica subsp enterica serovar Enteritidis str CDC 2010K 1565: Drug metabolism
Organism: Salmonella enterica subsp enterica serovar Enteritidis str CDC 2010K 1565
11 reactions and 2 genes.

1. 5-aminosalicylic acid acetylation (AC5ASAc)
   5-Aminosalicylic Acid (Mesalamine) + Acetyl-CoA => N-Acetyl-5-Aminosalicylic Acid + Coenzyme A  (cytosol)
   Genes: 886719.3.1843_48.peg

2. Chloramphenicol Microbiota nitroreduction, periplasmatic (CAP_NRepp)
   Chloramphenicol [periplasm] + proton [cytosol] + Nicotinamide adenine dinucleotide phosphate - reduced [cytosol] <=> Water [cytosol] + Nicotinamide adenine dinucleotide phosphate [cytosol] + Nitrosochloramphenicol [periplasm]

3. Cytochrome Cbb3 oxidase (Ubiquinol), periplasmatic (CCOuqpp)
   4 proton [cytosol] + 0.5 O2 [cytosol] + Ubiquinol-8 [cytosol] => Water [cytosol] + 4 proton [periplasm] + Ubiquinone-8 [cytosol]

4. Clonazepam Microbiota nitroreduction, periplasmatic (CZP_NRepp)
   Clonazepam [periplasm] + 3 proton [cytosol] + 3 Nicotinamide adenine dinucleotide phosphate - reduced [cytosol] <=> 7-Aminoclonazepam [periplasm] + 2 Water [cytosol] + 3 Nicotinamide adenine dinucleotide phosphate [cytosol]

5. Cytosine Deaminase (5-Fluorocytosine) (FCSND)
   5-Fluorocytosine + Water + proton => 5-Fluorouracil + Ammonium  (cytosol)
   Genes: 886719.3.2595.peg

6. H+/K+ Gastric/Non-Gastric P-ATPase And ABC ATPase, periplasmatic (HKtpp), EC 3.6.3.10, 3.6.3.12
   ATP [cytosol] + Water [cytosol] + potassium [periplasm] => ADP [cytosol] + proton [periplasm] + potassium [cytosol] + hydrogenphosphate [cytosol]

7. 5-aminosalicylic acid acetylation (ISNZDAc)
   Acetyl-CoA + Isoniazid <=> N-Acetylisoniazid + Coenzyme A  (cytosol)
   Genes: 886719.3.1843_48.peg

8. Nitrazepam Microbiota nitroreduction, periplasmatic (NZP_NRepp)
   3 proton [periplasm] + 3 Nicotinamide adenine dinucleotide phosphate - reduced [cytosol] + Nitrazepam, Benzalin, Neozepam [periplasm] <=> 7-Amino Nitrozepam [periplasm] + 2 Water [periplasm] + 3 Nicotinamide adenine dinucleotide phosphate [cytosol]

9. Selenate reductase (2-demethylmenaquinone), periplasmatic (SELRdmqpp)
   2-Demethylmenaquinol 8 [cytosol] + selenate [periplasm] => 2-Demethylmenaquinone 8 [cytosol] + Water [periplasm] + selenite [periplasm]

10. Selenate reductase (Menaquinol), periplasmatic (SELRmqpp)
   Menaquinol 8 [cytosol] + selenate [periplasm] => Water [periplasm] + Menaquinone 8 [cytosol] + selenite [periplasm]

11. NAD(P) transhydrogenase, periplasmatic (THD2pp), EC 1.6.1.1
   2 proton [periplasm] + Nicotinamide adenine dinucleotide - reduced [cytosol] + Nicotinamide adenine dinucleotide phosphate [cytosol] => 2 proton [cytosol] + Nicotinamide adenine dinucleotide [cytosol] + Nicotinamide adenine dinucleotide phosphate - reduced [cytosol]